Butirosin and neomycin biosynthesis in Escherichia coli O8 (strain IAI1)
Subsystem of Path2Models BMID000000140518, a genome-scale metabolic model of Escherichia coli O8 (strain IAI1). It holds 3 reactions and 5 genes.
The model assigns no subsystems; reactions are grouped by the KEGG pathway of their KEGG reaction, so a group may be only a fragment of its pathway. Arrows are two-way because the pipeline did not curate directions.

reaction | equation | compartment | EC | gene rule | PMID
ATP:D-glucose 6-phosphotransferase | H(+) + beta-D-glucose 6-phosphate(2-) + ADP <-> ATP + D-glucopyranose | intracellular | 2.7.1.1, 2.7.1.2 | ECIAI1_2454 | -
FMNH2:NADP+ oxidoreductase | 2 H(+) + flavin mononucleotide + NADPH <-> FMNH2 + NADP(+) | intracellular | 1.5.1.-, 1.5.1.29, 1.5.1.38, 1.5.1.39 | ECIAI1_0978 or ECIAI1_4037 or MetaCyc_GJ84_4061_MONOMER or MetaCyc_GJ84_988_MONOMER | -
FMNH2:NAD+ oxidoreductase | 2 H(+) + NADH(2-) + flavin mononucleotide <-> FMNH2 + NAD(+) | intracellular | 1.5.1.-, 1.5.1.29, 1.5.1.39, 1.5.1.41, 1.5.1.42 | ECIAI1_4037 or ECIAI1_0978 | -

Genes: ECIAI1_2454, ECIAI1_0978, ECIAI1_4037, MetaCyc_GJ84_4061_MONOMER, MetaCyc_GJ84_988_MONOMER